Pathway: Oxidative phosphorylation - Bacillus sp. 1s-1
KEGG pathway bacj00190
Organism: Bacillus sp. 1s-1 (Prokaryotes > Bacteria > Bacilli > Bacillus)
The steps and any description are KEGG's general ones. This genome's genes are matched to them by orthology.
Only part of this genome's gene assignments is listed here.
Class: Metabolism > Energy metabolism

## Genes
  atpF (CJO35_19520): F-type H+-transporting ATPase subunit b [K02109]
  CJO35_19525: ATP synthase subunit C [K02110]
  atpA (CJO35_19510): F-type H+/Na+-transporting ATPase subunit alpha [K02111; EC 7.1.2.2, 7.2.2.1]
  atpD (CJO35_19500): F-type H+/Na+-transporting ATPase subunit beta [K02112; EC 7.1.2.2, 7.2.2.1]
  CJO35_19505: ATP synthase subunit gamma [K02115]
  ctaD (CJO35_08420): cytochrome c oxidase subunit I [K02274; EC 7.1.1.9]
  coxB (CJO35_08415): cytochrome c oxidase subunit II [K02275; EC 7.1.1.9]
  ctaF (CJO35_08430): cytochrome c oxidase subunit IV [K02277; EC 7.1.1.9]
  qoxC (CJO35_20070): cytochrome aa3-600 menaquinol oxidase subunit III [K02828; EC 7.1.1.5]
  qoxD (CJO35_20065): cytochrome aa3-600 menaquinol oxidase subunit IV [K02829; EC 7.1.1.5]

## Modules complete in this genome
  Cytochrome c oxidase, prokaryotes (M00155)
  Cytochrome aa3-600 menaquinol oxidase (M00416)
  F-type ATPase, prokaryotes and chloroplasts (M00157)
